Exopolysaccharide biosynthesis - Paraburkholderia sp. 22B1P
KEGG pathway pazz00543
Organism: Paraburkholderia sp. 22B1P (Prokaryotes > Bacteria > Betaproteobacteria > Paraburkholderia)
Genes are placed on KEGG's reference pathway by orthology. The organism may not use every step.
Only part of this genome's gene assignments is listed here.
Class: Metabolism > Glycan biosynthesis and metabolism

[Genes]
* cysE (PBP221_12090): (GenBank) serine O-acetyltransferase [K00640; EC 2.3.1.30]
* PBP221_54620: serine acetyltransferase [K00640; EC 2.3.1.30]
* pgaC (PBP221_15490): poly-beta-1,6-N-acetyl-D-glucosamine synthase [K11936; EC 2.4.1.-]
